AGORA2 Campylobacter coli 1961: Glyoxylate and dicarboxylate metabolism
Organism: Campylobacter coli 1961
8 reactions and 8 genes.

reaction | equation | compartment | EC | gene rule | PMID
FDH: Formate Dehydrogenase | Formate + NAD+ → CO2 + NADH | cytosol | 1.2.1.2 | CCO67_RS05785 | -
FORAHL: Formamide hydro-lyase | Formamide ⇌ hydrogen cyanide + H2O | cytosol | - | CCO67_RS07320 | -
GCALDDr: Glycolaldehyde dehydrogenase | glycolaldehyde + H2O + NAD+ ⇌ glycolate + 2 H+ + NADH | cytosol | 1.2.1.21 | CCO67_RS07290 | -
GLYCTO1: Glycolate oxidase | glycolate + O2 → glyoxylate + Hydrogen peroxide | cytosol | 1.1.3.15 | CCO67_RS07620 | -
GLXO1: Glyoxylate Oxidase | glyoxylate + H2O + NAD+ → 2 H+ + NADH + oxalate(2-) | cytosol | - | WP_002821591.1 | -
GLXOR: Glyoxylate:NADP+ oxidoreductase (CoA-oxalylating) | CoA + glyoxylate + NADP+ ⇌ NADPH + oxalyl-CoA | cytosol | - | WP_002807301.1 or fdh3B or WP_002807299.1 | -
HAOR: (S)-2-Hydroxy-acid:oxygen 2-oxidoreductase | O2 + (S)-2-Hydroxy acid ⇌ 2-Oxocarboxylate + Hydrogen peroxide | cytosol | - | CCO67_RS07620 | -
LCARS: lacaldehyde reductase (S-propane-1,2-diol forming) | H+ + (S)-lactaldehyde + NADH ⇌ (S)-propane-1,2-diol + NAD+ | cytosol | 1.1.1.77 | - | -

Genes: CCO67_RS05785, CCO67_RS07320, CCO67_RS07290, WP_002821591.1, WP_002807301.1, fdh3B, WP_002807299.1, CCO67_RS07620